One subsystem of AGORA2 Shigella flexneri 2850 71, a genome-scale metabolic model of Shigella flexneri 2850 71, version 2.01: 3 reactions and 3 genes.

1. Carnityl-CoA dehydratse, EC 4.2.1.149
   L-Carnitinyl-CoA <=> crotonobetainyl-CoA + H2O  (cytosol)
   Genes: BE84_RS00560

2. NADPH protein-disulfide oxidoreductase
   NADP+ + Protein dithiol <=> H+ + NADPH + Protein disulfide  (cytosol)
   Genes: BE84_RS25185

3. Peptide-methionine thioredoxin-disulfide S-oxidoreductase
   H2O + Peptide-L-methionine + Oxidized thioredoxin <=> Peptide-L-methionine (R)-S-oxide + Reduced thioredoxin  (cytosol)
   Genes: BE84_RS08645

Subsystem: Others